# Metabolic pathways - Lynx rufus (bobcat) (part 10 of 14)
KEGG pathway lruf01100
Organism: Lynx rufus (bobcat) (Eukaryotes > Animals > Mammals > Carnivora)
The steps and any description are KEGG's general ones. This genome's genes are matched to them by orthology.

[Further reactions]
  Nicotinamide <=> 1-Methylnicotinamide. S-Adenosyl-L-methionine + Nicotinamide + H+ <=> S-Adenosyl-L-homocysteine + 1-Methylnicotinamide (R01269, EC 2.1.1.1). Catalysed by nicotinamide N-methyltransferase: 124504621, 124505243.
  1-Methylnicotinamide <=> N1-Methyl-4-pyridone-5-carboxamide. 1-Methylnicotinamide + Oxygen + H2O <=> N1-Methyl-4-pyridone-5-carboxamide + Hydrogen peroxide + H+ (R04085, EC 1.2.3.1). Catalysed by aldehyde oxidase: 124514163.
  1-Methylnicotinamide <=> N1-Methyl-2-pyridone-5-carboxamide. 1-Methylnicotinamide + Oxygen + H2O <=> N1-Methyl-2-pyridone-5-carboxamide + Hydrogen peroxide + H+ (R08408, EC 1.2.3.1). Catalysed by aldehyde oxidase: 124514163.
  Nicotinate D-ribonucleotide <=> Deamino-NAD+. Deamino-NAD+ + H2O <=> AMP + Nicotinate D-ribonucleotide (R03004, EC 3.6.1.9). Catalysed by ectonucleotide pyrophosphatase/phosphodiesterase family member 1/3: ENPP3, ENPP1.
  Nicotinate D-ribonucleotide <=> Nicotinate D-ribonucleoside. Nicotinate D-ribonucleotide + H2O <=> Nicotinate D-ribonucleoside + Orthophosphate (R03346, EC 3.1.3.5). Catalysed by 5'-nucleotidase: NT5DC4, NT5C1B, NT5C2, NT5C, NT5C1A, NT5M; 5'-nucleotidase: NT5E.
  Nicotinate D-ribonucleoside <=> Nicotinate. Nicotinate D-ribonucleoside + Orthophosphate <=> Nicotinate + alpha-D-Ribose 1-phosphate + H+ (R02295, EC 2.4.2.1). Catalysed by purine-nucleoside phosphorylase: PNP.
  Nicotinate D-ribonucleotide <=> Nicotinate D-ribonucleoside. Nicotinate D-ribonucleotide + ADP <=> Nicotinate D-ribonucleoside + ATP (R03347, EC 2.7.1.173). Catalysed by nicotinamide/nicotinate riboside kinase: NMRK1 (124528572).
  NAD+ <=> Nicotinamide. NAD+ + H2O <=> Nicotinamide + ADP-ribose (R00102, EC 3.2.2.6). Catalysed by ADP-ribosyl cyclase 1: CD38 (124520126); ADP-ribosyl cyclase 2: BST1 (124521280); NAD(+) hydrolase SARM1: SARM1 (124513029).
  NAD+ <=> Nicotinamide. NAD+ + Histone N6-acetyl-L-lysine + H2O <=> Nicotinamide + Histone-L-lysine + O-Acetyl-ADP-ribose + H+ (R10633, EC 2.3.1.286). Catalysed by NAD-dependent protein deacetylase sirtuin 1: SIRT1 (124506847); NAD-dependent protein deacetylase sirtuin 2: SIRT2 (124511149); NAD-dependent protein deacetylase sirtuin 3: SIRT3 (124527515); NAD-dependent protein deacetylase/lipoamidase sirtuin 4: SIRT4 (124518527); NAD-dependent protein deacetylase sirtuin 5: SIRT5 (124528646); NAD-dependent protein deacetylase sirtuin 6: SIRT6 (124524206); NAD-dependent protein deacetylase sirtuin 7: SIRT7 (124522594).
  NAD+ <=> Nicotinamide. NAD+ + Protein N6-acetyl-L-lysine + H2O <=> Nicotinamide + Protein lysine + O-Acetyl-ADP-ribose + H+ (R10634, EC 2.3.1.286). Catalysed by NAD-dependent protein deacetylase sirtuin 1: SIRT1; NAD-dependent protein deacetylase sirtuin 2: SIRT2; NAD-dependent protein deacetylase sirtuin 3: SIRT3; NAD-dependent protein deacetylase/lipoamidase sirtuin 4: SIRT4; NAD-dependent protein deacetylase sirtuin 5: SIRT5; NAD-dependent protein deacetylase sirtuin 6: SIRT6; NAD-dependent protein deacetylase sirtuin 7: SIRT7.
  NAD+ <=> NADP+. NADPH + NAD+ + H+ <=> NADP+ + NADH + H+ (R13176, EC 7.1.1.1). Catalysed by proton-translocating NAD(P)+ transhydrogenase: NNT (124521764).
  dGDP <=> dGTP. dGTP + Pyruvate <=> dGDP + Phosphoenolpyruvate (R01858, EC 2.7.1.40). Catalysed by pyruvate kinase: PKM; pyruvate kinase isozymes R/L: PKLR.
  dGDP <=> dGMP. ATP + dGMP <=> ADP + dGDP (R02090, EC 2.7.4.8). Catalysed by guanylate kinase: GUK1.
  dCDP <=> dCMP. ATP + dCMP <=> ADP + dCDP (R01665, EC 2.7.4.14). Catalysed by UMP-CMP kinase: CMPK1; UMP-CMP kinase 2, mitochondrial: CMPK2.
  dCDP <=> dCMP. dCDP + H2O <=> dCMP + Orthophosphate (R01667, EC 3.6.1.12). Catalysed by dCTP diphosphatase: DCTPP1.
  Links Enzyme N6-(lipoyl)lysine + 4-Methyl-2-oxopentanoate and [Dihydrolipoyllysine-residue (2-methylpropanoyl)transferase] S-(3-methylbutanoyl)dihydrolipoyllysine. 4-Methyl-2-oxopentanoate + Enzyme N6-(lipoyl)lysine <=> [Dihydrolipoyllysine-residue (2-methylpropanoyl)transferase] S-(3-methylbutanoyl)dihydrolipoyllysine + CO2 (R01702, EC 1.2.4.4). Catalysed by 2-oxoisovalerate dehydrogenase E1 component subunit alpha: BCKDHA; 2-oxoisovalerate dehydrogenase E1 component subunit beta: BCKDHB.
  L-Arginine <=> N(omega)-Hydroxyarginine. L-Arginine + Oxygen + NADPH + H+ <=> N(omega)-Hydroxyarginine + NADP+ + H2O (R00558, EC 1.14.13.39). Catalysed by nitric-oxide synthase, brain: NOS1 (124518489); nitric-oxide synthase, inducible: NOS2 (124513041); nitric-oxide synthase, endothelial: NOS3 (124524465).
  N(omega)-Hydroxyarginine <=> Nitric oxide. NADPH + 2 N(omega)-Hydroxyarginine + 2 Oxygen + H+ <=> NADP+ + 2 Nitric oxide + 2 L-Citrulline + 2 H2O (R00111, EC 1.14.13.39). Catalysed by nitric-oxide synthase, brain: NOS1; nitric-oxide synthase, inducible: NOS2; nitric-oxide synthase, endothelial: NOS3.
  4-Guanidinobutanoate <=> 4-Aminobutanoate. L-Arginine + 4-Aminobutanoate <=> L-Ornithine + 4-Guanidinobutanoate (R01989, EC 2.1.4.1). Catalysed by glycine amidinotransferase: GATM.
  4-Aminobutanoate <=> Homocarnosine. ATP + L-Histidine + 4-Aminobutanoate <=> ADP + Orthophosphate + Homocarnosine (R01991, EC 6.3.2.11). Catalysed by carnosine synthase: CARNS1.
  4-Aminobutanoate <=> Homocarnosine. Homocarnosine + H2O <=> 4-Aminobutanoate + L-Histidine (R01992, EC 3.4.13.18, 3.4.13.20). Catalysed by beta-Ala-His dipeptidase: CNDP1; cytosolic nonspecific dipeptidase: CNDP2.
  4-Guanidinobutanoate <=> 4-Aminobutanoate. 4-Guanidinobutanoate + H2O <=> 4-Aminobutanoate + Urea (R01990, EC 3.5.3.7). Catalysed by taurocyamine/4-guanidinobutanoate/3-guanidinopropanoate hydrolase: AGMAT (124514690).
  D-Arginine <=> 5-Guanidino-2-oxopentanoate. D-Arginine + H2O + Oxygen <=> 5-Guanidino-2-oxopentanoate + Ammonia + Hydrogen peroxide (R02923, EC 1.4.3.3). Catalysed by D-amino-acid oxidase: DAO.
  L-Citrulline <=> L-Arginine. 2 L-Arginine + 4 Oxygen + 3 NADPH + 3 H+ <=> 2 Nitric oxide + 2 L-Citrulline + 3 NADP+ + 4 H2O (R00557, EC 1.14.13.39). Catalysed by nitric-oxide synthase, brain: NOS1; nitric-oxide synthase, inducible: NOS2; nitric-oxide synthase, endothelial: NOS3.
  Pyridoxal phosphate <=> Pyridoxamine phosphate. Pyridoxamine phosphate + H2O + Oxygen <=> Pyridoxal phosphate + Ammonia + Hydrogen peroxide (R00277, EC 1.4.3.5). Catalysed by pyridoxamine 5'-phosphate oxidase: PNPO.
  Pyridoxamine phosphate <=> Pyridoxamine. ATP + Pyridoxamine <=> ADP + Pyridoxamine phosphate (R02493, EC 2.7.1.35). Catalysed by pyridoxine kinase: PDXK.
  Pyridoxamine phosphate <=> Pyridoxamine. Pyridoxamine + Orthophosphate <=> Pyridoxamine phosphate + H2O (R02494, EC 3.1.3.74). Catalysed by pyridoxal phosphatase: PDXP; pyridoxal phosphate phosphatase PHOSPHO2: PHOSPHO2.
  D-Gluconic acid <=> D-Glucono-1,5-lactone. D-Glucono-1,5-lactone + H2O <=> D-Gluconic acid (R01519, EC 3.1.1.17). Catalysed by gluconolactonase: RGN.
  D-Gluconic acid <=> 6-Phospho-D-gluconate. ATP + D-Gluconic acid <=> ADP + 6-Phospho-D-gluconate (R01737, EC 2.7.1.12). Catalysed by gluconokinase: IDNK (124528850).
  Tryptamine <=> Indole-3-acetaldehyde. Tryptamine + H2O + Oxygen <=> Indole-3-acetaldehyde + Ammonia + Hydrogen peroxide (R02173, EC 1.4.3.22, 1.4.3.4). Catalysed by monoamine oxidase: MAOB, MAOA; diamine oxidase: AOC1 (124522887).
  Pregnenolone <=> 3beta-Hydroxypregn-5-en-20-one sulfate. Pregnenolone + Sulfate <=> 3beta-Hydroxypregn-5-en-20-one sulfate + H2O (R08942, EC 3.1.6.2). Catalysed by steryl-sulfatase: STS.
  Pregnenolone <=> 3beta-Hydroxypregn-5-en-20-one sulfate. Pregnenolone + 3'-Phosphoadenylyl sulfate <=> 3beta-Hydroxypregn-5-en-20-one sulfate + Adenosine 3',5'-bisphosphate (R08978, EC 2.8.2.2). Catalysed by alcohol sulfotransferase: SULT2B1.
  17alpha-Hydroxyprogesterone <=> Androstenedione. 17alpha-Hydroxyprogesterone + [Reduced NADPH---hemoprotein reductase] + Oxygen <=> Androstenedione + Acetate + [Oxidized NADPH---hemoprotein reductase] + H2O (R08518, EC 1.14.14.32). Catalysed by steroid 17alpha-monooxygenase / 17alpha-hydroxyprogesterone deacetylase: 124507106.
  Androstenedione <=> 11beta-Hydroxyandrost-4-ene-3,17-dione. 2 Reduced adrenal ferredoxin + Androstenedione + Oxygen + 2 H+ <=> 11beta-Hydroxyandrost-4-ene-3,17-dione + 2 Oxidized adrenal ferredoxin + H2O (R02725, EC 1.14.15.4). Catalysed by steroid 11beta-monooxygenase: 124507499, 124507515.
  11beta-Hydroxyandrost-4-ene-3,17-dione <=> Adrenosterone. 11beta-Hydroxyandrost-4-ene-3,17-dione + NADP+ <=> Adrenosterone + NADPH + H+ (R04758, EC 1.1.1.146). Catalysed by corticosteroid 11-beta-dehydrogenase isozyme 1: HSD11B1, HSD11B1L.
  Androstenedione <=> 5alpha-Androstane-3,17-dione. 5alpha-Androstane-3,17-dione + NADP+ <=> Androstenedione + NADPH + H+ (R10242, EC 1.3.1.22). Catalysed by 3-oxo-5-alpha-steroid 4-dehydrogenase 1: SRD5A1; 3-oxo-5-alpha-steroid 4-dehydrogenase 2: SRD5A2; 3-oxo-5-alpha-steroid 4-dehydrogenase 3 / polyprenol reductase: SRD5A3.
  5alpha-Androstane-3,17-dione <=> Dihydrotestosterone. 5alpha-Androstane-3,17-dione + NADPH + H+ <=> Dihydrotestosterone + NADP+ (R13220, EC 1.1.1.51, 1.1.1.64). Catalysed by aldo-keto reductase family 1 member C3: 124502362; testosterone 17beta-dehydrogenase (NADP+): HSD17B3.
  5alpha-Androstane-3,17-dione <=> Dihydrotestosterone. 5alpha-Androstane-3,17-dione + NADH + H+ <=> Dihydrotestosterone + NAD+ (R13221, EC 1.1.1.51). Catalysed by aldo-keto reductase family 1 member C3: 124502362.
  Androsterone <=> 5alpha-Androstane-3,17-dione. Androsterone + NAD+ <=> 5alpha-Androstane-3,17-dione + NADH + H+ (R02476, EC 1.1.1.239, 1.1.1.-). Catalysed by 17beta-estradiol 17-dehydrogenase / all-trans-retinol dehydrogenase (NAD+) / 3alpha(17beta)-hydroxysteroid dehydrogenase (NAD+): HSD17B6; 11-cis-retinol dehydrogenase / 3alpha-hydroxysteroid dehydrogenase: RDH5; retinol dehydrogenase / 3alpha-hydroxysteroid dehydrogenase: DHRS9.
  Androsterone <=> Androsterone glucuronide. Androsterone + UDP-glucuronate <=> Androsterone glucuronide + UDP (R02478, EC 2.4.1.17). Catalysed by glucuronosyltransferase: 124515745, 124520520, 124520582.
  Progesterone <=> 5beta-Pregnane-3,20-dione. 5beta-Pregnane-3,20-dione + Acceptor <=> Progesterone + Reduced acceptor (R02215, EC 1.3.99.6). Catalysed by 3-oxo-5-beta-steroid 4-dehydrogenase: AKR1D1.
  Progesterone <=> 11beta-Hydroxyprogesterone. Progesterone + 2 Reduced ferredoxin + Oxygen + 2 H+ <=> 11beta-Hydroxyprogesterone + 2 Oxidized ferredoxin + H2O (R02218, EC 1.14.15.4). Catalysed by steroid 11beta-monooxygenase: 124507499, 124507515.
  11beta-Hydroxyprogesterone <=> Corticosterone. 11beta-Hydroxyprogesterone + [Reduced NADPH---hemoprotein reductase] + Oxygen <=> Corticosterone + [Oxidized NADPH---hemoprotein reductase] + H2O (R03849, EC 1.14.14.16). Catalysed by steroid 21-monooxygenase: 124528377.
  Progesterone <=> 5beta-Pregnane-3,20-dione. Progesterone + NADPH + H+ <=> 5beta-Pregnane-3,20-dione + NADP+ (R02219, EC 1.3.1.3). Catalysed by 3-oxo-5-beta-steroid 4-dehydrogenase: AKR1D1.
  Dehydroepiandrosterone <=> Dehydroepiandrosterone sulfate. Dehydroepiandrosterone sulfate + H2O <=> Dehydroepiandrosterone + Sulfate (R03404, EC 3.1.6.2). Catalysed by steryl-sulfatase: STS.
  Dehydroepiandrosterone <=> Dehydroepiandrosterone sulfate. 3'-Phosphoadenylyl sulfate + Dehydroepiandrosterone <=> Adenosine 3',5'-bisphosphate + Dehydroepiandrosterone sulfate (R03405, EC 2.8.2.2). Catalysed by alcohol sulfotransferase: SULT2B1.
  Estrone <=> Estrone 3-sulfate. 3'-Phosphoadenylyl sulfate + Estrone <=> Adenosine 3',5'-bisphosphate + Estrone 3-sulfate (R02350, EC 2.8.2.4). Catalysed by estrone sulfotransferase: 124520995.
  Estrone <=> Estradiol-17beta. Estradiol-17beta + NAD+ <=> Estrone + NADH + H+ (R02352, EC 1.1.1.51, 1.1.1.62). Catalysed by 17beta-estradiol 17-dehydrogenase: HSD17B1 (124522117); aldo-keto reductase family 1 member C3: 124502362; 17beta-estradiol 17-dehydrogenase / very-long-chain 3-oxoacyl-CoA reductase: HSD17B12 (124505199); 17beta-estradiol 17-dehydrogenase / 3alpha(17beta)-hydroxysteroid dehydrogenase (NAD+): HSD17B2; 17beta-estradiol 17-dehydrogenase / all-trans-retinol dehydrogenase (NAD+) / 3alpha(17beta)-hydroxysteroid dehydrogenase (NAD+): HSD17B6; 17beta-estradiol 17-dehydrogenase / 3alpha(17beta)-hydroxysteroid dehydrogenase (NAD+) / 3-oxoacyl-[acyl-carrier protein] reductase alpha subunit: HSD17B8; 17beta-estradiol 17-dehydrogenase / 3beta-hydroxysteroid 3-dehydrogenase: HSD17B7.
  Estradiol-17beta <=> 19-Oxotestosterone. 19-Oxotestosterone + Oxygen + [Reduced NADPH---hemoprotein reductase] <=> Estradiol-17beta + Formate + [Oxidized NADPH---hemoprotein reductase] + H2O (R03087, EC 1.14.14.14). Catalysed by aromatase: 124508055.
  19-Oxotestosterone <=> 19-Hydroxytestosterone. 19-Hydroxytestosterone + [Reduced NADPH---hemoprotein reductase] + Oxygen <=> 19-Oxotestosterone + [Oxidized NADPH---hemoprotein reductase] + 2 H2O (R04761, EC 1.14.14.14). Catalysed by aromatase: 124508055.
  19-Hydroxytestosterone <=> Testosterone. Testosterone + [Reduced NADPH---hemoprotein reductase] + Oxygen <=> 19-Hydroxytestosterone + [Oxidized NADPH---hemoprotein reductase] + H2O (R02501, EC 1.14.14.14). Catalysed by aromatase: 124508055.
  Testosterone <=> Androstenediol. Testosterone + H+ + NADH <=> Androstenediol + NAD+ (R02499, EC 1.1.1.145, 5.3.3.1). Catalysed by 3beta-hydroxy-Delta5-steroid dehydrogenase / steroid Delta-isomerase: 124514119.
  Androstenediol <=> Dehydroepiandrosterone. Androstenediol + NAD+ <=> Dehydroepiandrosterone + NADH + H+ (R03406, EC 1.1.1.51). Catalysed by aldo-keto reductase family 1 member C3: 124502362.
  Androstenediol <=> Dehydroepiandrosterone. Androstenediol + NADP+ <=> Dehydroepiandrosterone + NADPH + H+ (R03407, EC 1.1.1.51). Catalysed by aldo-keto reductase family 1 member C3: 124502362.
  Estradiol-17beta <=> Estriol. Estradiol-17beta + H+ + Oxygen + NADPH <=> Estriol + NADP+ + H2O (R03089, EC 1.14.14.1). Catalysed by cytochrome P450 family 1 subfamily A1: 124508019.
  Estriol <=> 16alpha-Hydroxyestrone. Estriol + NAD+ <=> 16alpha-Hydroxyestrone + NADH + H+ (R04681, EC 1.1.1.62). Catalysed by 17beta-estradiol 17-dehydrogenase: HSD17B1; 17beta-estradiol 17-dehydrogenase / very-long-chain 3-oxoacyl-CoA reductase: HSD17B12; 17beta-estradiol 17-dehydrogenase / 3alpha(17beta)-hydroxysteroid dehydrogenase (NAD+): HSD17B2; 17beta-estradiol 17-dehydrogenase / all-trans-retinol dehydrogenase (NAD+) / 3alpha(17beta)-hydroxysteroid dehydrogenase (NAD+): HSD17B6; 17beta-estradiol 17-dehydrogenase / 3alpha(17beta)-hydroxysteroid dehydrogenase (NAD+) / 3-oxoacyl-[acyl-carrier protein] reductase alpha subunit: HSD17B8; 17beta-estradiol 17-dehydrogenase / 3beta-hydroxysteroid 3-dehydrogenase: HSD17B7.
  Estriol <=> 16alpha-Hydroxyestrone. Estriol + NADP+ <=> 16alpha-Hydroxyestrone + NADPH + H+ (R04682, EC 1.1.1.62). Catalysed by 17beta-estradiol 17-dehydrogenase: HSD17B1; 17beta-estradiol 17-dehydrogenase / very-long-chain 3-oxoacyl-CoA reductase: HSD17B12; 17beta-estradiol 17-dehydrogenase / 3alpha(17beta)-hydroxysteroid dehydrogenase (NAD+): HSD17B2; 17beta-estradiol 17-dehydrogenase / all-trans-retinol dehydrogenase (NAD+) / 3alpha(17beta)-hydroxysteroid dehydrogenase (NAD+): HSD17B6; 17beta-estradiol 17-dehydrogenase / 3alpha(17beta)-hydroxysteroid dehydrogenase (NAD+) / 3-oxoacyl-[acyl-carrier protein] reductase alpha subunit: HSD17B8; 17beta-estradiol 17-dehydrogenase / 3beta-hydroxysteroid 3-dehydrogenase: HSD17B7.
  Estrone <=> Estradiol-17beta. Estradiol-17beta + NADP+ <=> Estrone + NADPH + H+ (R02353, EC 1.1.1.51, 1.1.1.62). Catalysed by 17beta-estradiol 17-dehydrogenase: HSD17B1; aldo-keto reductase family 1 member C3: 124502362; 17beta-estradiol 17-dehydrogenase / very-long-chain 3-oxoacyl-CoA reductase: HSD17B12; 17beta-estradiol 17-dehydrogenase / 3alpha(17beta)-hydroxysteroid dehydrogenase (NAD+): HSD17B2; 17beta-estradiol 17-dehydrogenase / all-trans-retinol dehydrogenase (NAD+) / 3alpha(17beta)-hydroxysteroid dehydrogenase (NAD+): HSD17B6; 17beta-estradiol 17-dehydrogenase / 3alpha(17beta)-hydroxysteroid dehydrogenase (NAD+) / 3-oxoacyl-[acyl-carrier protein] reductase alpha subunit: HSD17B8; 17beta-estradiol 17-dehydrogenase / 3beta-hydroxysteroid 3-dehydrogenase: HSD17B7.
  Estrone <=> 16alpha-Hydroxyestrone. Estrone + H+ + Oxygen + NADPH <=> 16alpha-Hydroxyestrone + NADP+ + H2O (R02356, EC 1.14.14.1). Catalysed by cytochrome P450 family 3 subfamily A: 124519213, 124519264, 124519355.
  Thymidine <=> dTMP. ATP + Thymidine <=> ADP + dTMP (R01567, EC 2.7.1.21). Catalysed by thymidine kinase: TK2 (124511360), TK1 (124513359).
  dTMP <=> dTDP. dTDP + H2O <=> dTMP + Orthophosphate (R02092, EC 3.6.1.5). Catalysed by apyrase: ENTPD1, ENTPD8, ENTPD3.
  dTDP <=> dTTP. dTTP + H2O <=> dTDP + Orthophosphate (R02095, EC 3.6.1.5). Catalysed by apyrase: ENTPD1, ENTPD8, ENTPD3.
  dTTP <=> dTMP. dTTP + H2O <=> dTMP + Diphosphate (R11323, EC 3.6.1.9, 3.6.1.-). Catalysed by ectonucleotide pyrophosphatase/phosphodiesterase family member 1/3: ENPP3, ENPP1; putative bifunctional nucleoside triphosphate pyrophosphatase / methyltransferase: ASMTL.
  Thymidine <=> dTMP. dTMP + H2O <=> Thymidine + Orthophosphate (R01569, EC 3.1.3.5, 3.1.3.89). Catalysed by 5'-nucleotidase: NT5DC4, NT5C1B, NT5C2, NT5C, NT5C1A, NT5M; 5'-deoxynucleotidase: HDDC2; 5'-nucleotidase: NT5E.
  iGb3-Cer + UDP-N-acetyl-D-galactosamine <=> iGb4-Cer. UDP-N-acetyl-D-galactosamine + iGb3-Cer <=> UDP + iGb4-Cer (R11321, EC 2.4.1.79). Catalysed by galactosylgalactosylglucosylceramide beta-D-acetylgalactosaminyltransferase: B3GALNT1.
  iGb4-Cer + UDP-N-acetyl-D-galactosamine <=> (Gal)2 (GalNAc)2 (Glc)1 (Cer)1. UDP-N-acetyl-D-galactosamine + iGb4-Cer <=> UDP + G02977 (R11322, EC 2.4.1.88). Catalysed by globoside alpha-N-acetylgalactosaminyltransferase: GBGT1 (124525642).
  Thomsen-Friedenreich antigen <=> Sialyl T antigen. CMP-N-acetylneuraminate + Thomsen-Friedenreich antigen <=> CMP + Sialyl T antigen (R05913, EC 2.4.3.4). Catalysed by beta-galactoside alpha-2,3-sialyltransferase (sialyltransferase 4A): ST3GAL1 (124507830); beta-galactoside alpha-2,3-sialyltransferase (sialyltransferase 4B): ST3GAL2 (124511478).
  Sialyl T antigen <=> (Gal)1 (GalNAc)1 (Neu5Ac)2 (Ser/Thr)1. CMP-N-acetylneuraminate + Sialyl T antigen <=> CMP + G00027 (R05914, EC 2.4.3.3, 2.4.3.7). Catalysed by N-acetylgalactosaminide alpha-2,6-sialyltransferase (sialyltransferase 7C): ST6GALNAC3 (124516386); N-acetylgalactosaminide alpha-2,6-sialyltransferase (sialyltransferase 7D): ST6GALNAC4 (124504615); alpha-N-acetylgalactosaminide alpha-2,6-sialyltransferase (sialyltransferase 7A): ST6GALNAC1 (124513377); alpha-N-acetylgalactosaminide alpha-2,6-sialyltransferase (sialyltransferase 7B): ST6GALNAC2 (124512820).
  (GalNAc)1 (GlcNAc)1 (Ser/Thr)1 <=> (Gal)1 (GalNAc)1 (GlcNAc)1 (Ser/Thr)1. UDP-D-galactose + G00031 <=> UDP + G00032 (R07628, EC 2.4.1.-). Catalysed by beta-1,4-galactosyltransferase 5: B4GALT5.
  Biotin <=> Biotinyl-5'-AMP. ATP + Biotin <=> Diphosphate + Biotinyl-5'-AMP (R01074, EC 6.3.4.10, 6.3.4.11, 6.3.4.15, 6.3.4.9). Catalysed by biotin---protein ligase: HLCS (124526095).
  Biotinyl-5'-AMP <=> Holo-[carboxylase]. Biotinyl-5'-AMP + Apo-[carboxylase] <=> AMP + Holo-[carboxylase] (R05145, EC 6.3.4.10, 6.3.4.11, 6.3.4.15, 6.3.4.9). Catalysed by biotin---protein ligase: HLCS.
  HCO3- <=> CO2. HCO3- + H+ <=> CO2 + H2O (R10092, EC 4.2.1.1). Catalysed by carbonic anhydrase: CA9 (124501688), CA1 (124507443), CA3 (124507445), CA8 (124507674), CA13 (124507748), CA12 (124508525), CA5B (124509372), CA5A (124510777), CA7 (124511368), CA6 (124514522), CA14 (124515773), 124525713; carbonic anhydrase 2: 124507749; carbonic anhydrase 4: CA4 (124512845).
  Starch <=> alpha-D-Glucose. Starch + H2O <=> D-Glucose + Starch (R01790, EC 3.2.1.3). Catalysed by maltase-glucoamylase: MGAM2, MGAM.
  Starch <=> Dextrin. Starch <=> Dextrin + Maltose (R02112, EC 3.2.1.1). Catalysed by alpha-amylase: AMY2B (124514768).
  Maltodextrin <=> Maltose. Maltodextrin + H2O <=> Maltose (R11262, EC 3.2.1.1). Catalysed by alpha-amylase: AMY2B.
  Maltose <=> D-Glucose. Maltose + H2O <=> 2 D-Glucose (R00028, EC 3.2.1.20). Catalysed by maltase-glucoamylase: MGAM2, MGAM; lysosomal alpha-glucosidase: GAA; neutral alpha-glucosidase C: GANC.
  S-Adenosyl-L-homocysteine <=> S-Adenosyl-L-methionine. S-Adenosyl-L-methionine + Glycine <=> S-Adenosyl-L-homocysteine + Sarcosine (R00367, EC 2.1.1.20). Catalysed by glycine N-methyltransferase: GNMT (124528630).
  6-Pyruvoyltetrahydropterin <=> 6-Lactoyl-5,6,7,8-tetrahydropterin. 6-Lactoyl-5,6,7,8-tetrahydropterin + NADP+ <=> 6-Pyruvoyltetrahydropterin + NADPH + H+ (R04285, EC 1.1.1.184, 1.1.1.21). Catalysed by aldehyde reductase: AKR1B1; carbonyl reductase 1: 124526450, 124526858, 124526871, 124526872, 124526890.
  6-Lactoyl-5,6,7,8-tetrahydropterin <=> Tetrahydrobiopterin. Tetrahydrobiopterin + NADP+ <=> 6-Lactoyl-5,6,7,8-tetrahydropterin + NADPH + H+ (R01813, EC 1.1.1.153). Catalysed by sepiapterin reductase: SPR.
  Tetrahydrobiopterin <=> Dihydrobiopterin. Dihydrobiopterin + NADH + H+ <=> Tetrahydrobiopterin + NAD+ (R01793, EC 1.5.1.34). Catalysed by dihydropteridine reductase: QDPR (124520900).
  7,8-Dihydrobiopterin <=> Sepiapterin. 7,8-Dihydrobiopterin + NADP+ <=> Sepiapterin + NADPH + H+ (R02975, EC 1.1.1.153, 1.1.1.184). Catalysed by sepiapterin reductase: SPR; carbonyl reductase 1: 124526450, 124526858, 124526871, 124526872, 124526890.
  Tetrahydrobiopterin <=> Dihydrobiopterin. Dihydrobiopterin + NADPH + H+ <=> Tetrahydrobiopterin + NADP+ (R01794, EC 1.5.1.34). Catalysed by dihydropteridine reductase: QDPR.
  Tetrahydrobiopterin <=> 4a-Hydroxytetrahydrobiopterin. L-Phenylalanine + Tetrahydrobiopterin + Oxygen <=> L-Tyrosine + 4a-Hydroxytetrahydrobiopterin (R07211, EC 1.14.16.1). Catalysed by phenylalanine-4-hydroxylase: PAH.
  4a-Hydroxytetrahydrobiopterin <=> Dihydrobiopterin. 4a-Hydroxytetrahydrobiopterin <=> Dihydrobiopterin + H2O (R04734, EC 4.2.1.96). Catalysed by 4a-hydroxytetrahydrobiopterin dehydratase: PCBD1 (124506874), 124506923, PCBD2 (124515836).
  Tetrahydrobiopterin <=> 4a-Hydroxytetrahydrobiopterin. L-Tyrosine + Tetrahydrobiopterin + Oxygen <=> 3,4-Dihydroxy-L-phenylalanine + 4a-Hydroxytetrahydrobiopterin (R07212, EC 1.14.16.2). Catalysed by tyrosine 3-monooxygenase: TH.
  Tetrahydrobiopterin <=> 4a-Hydroxytetrahydrobiopterin. L-Tryptophan + Tetrahydrobiopterin + Oxygen <=> 5-Hydroxy-L-tryptophan + 4a-Hydroxytetrahydrobiopterin (R07213, EC 1.14.16.4). Catalysed by tryptophan 5-monooxygenase: TPH2, TPH1.
  Tetrahydrobiopterin <=> 6-(1'-Hydroxy-2'-oxopropyl)-tetrahydropterin. Tetrahydrobiopterin + NADP+ <=> 6-(1'-Hydroxy-2'-oxopropyl)-tetrahydropterin + NADPH + H+ (R11764, EC 1.1.1.21). Catalysed by aldehyde reductase: AKR1B1.
  6-(1'-Hydroxy-2'-oxopropyl)-tetrahydropterin <=> 6-Pyruvoyltetrahydropterin. 6-(1'-Hydroxy-2'-oxopropyl)-tetrahydropterin + NADP+ <=> 6-Pyruvoyltetrahydropterin + NADPH + H+ (R11763, EC 1.1.1.153, 1.1.1.213). Catalysed by sepiapterin reductase: SPR; aldo-keto reductase family 1 member C3: 124502362.
  Tetrahydrobiopterin <=> 7,8-Dihydrobiopterin. Tetrahydrobiopterin + NADP+ <=> 7,8-Dihydrobiopterin + NADPH + H+ (R11765, EC 1.5.1.3). Catalysed by dihydrofolate reductase: DHFR.
  Naringenin <=> Naringenin 7-O-beta-D-glucoside. Naringenin 7-O-beta-D-glucoside + H2O <=> Naringenin + beta-D-Glucose (R13081, EC 3.2.1.21). Catalysed by beta-glucosidase: 124520881.
  N-Acetylneuraminate <=> N-Acetyl-D-mannosamine. N-Acetylneuraminate <=> N-Acetyl-D-mannosamine + Pyruvate (R01811, EC 4.1.3.3). Catalysed by N-acetylneuraminate lyase: NPL (124510144).
  Tyramine <=> 4-Hydroxyphenylacetaldehyde. Tyramine + H2O + Oxygen <=> 4-Hydroxyphenylacetaldehyde + Ammonia + Hydrogen peroxide (R02382, EC 1.4.3.21, 1.4.3.4). Catalysed by monoamine oxidase: MAOB, MAOA; primary-amine oxidase: AOC2, AOC3, 124522237.
  Very-long-chain acyl-CoA <=> Very-long-chain trans-2,3-dehydroacyl-CoA. Very-long-chain acyl-CoA + NADP+ <=> Very-long-chain trans-2,3-dehydroacyl-CoA + NADPH + H+ (R10828, EC 1.3.1.93). Catalysed by very-long-chain enoyl-CoA reductase: TECR (124523238).
  1,3-Diaminopropane <=> 3-Aminopropanal. 1,3-Diaminopropane + Oxygen + H2O <=> 3-Aminopropanal + Ammonia + Hydrogen peroxide (R03139, EC 1.4.3.21). Catalysed by primary-amine oxidase: AOC2, AOC3, 124522237.
  (S)-4-Hydroxymandelonitrile <=> Dhurrin. Dhurrin + H2O <=> (S)-4-Hydroxymandelonitrile + beta-D-Glucose (R10035, EC 3.2.1.21). Catalysed by beta-glucosidase: 124520881.
  Sphinganine <=> Sphinganine 1-phosphate. ATP + Sphinganine <=> ADP + Sphinganine 1-phosphate (R02976, EC 2.7.1.91). Catalysed by sphingosine kinase: SPHK2, SPHK1.
  Sphinganine 1-phosphate <=> Ethanolamine phosphate. Sphinganine 1-phosphate <=> Ethanolamine phosphate + Hexadecanal (R02464, EC 4.1.2.27). Catalysed by sphinganine-1-phosphate aldolase: SGPL1.
  Ethanolamine phosphate <=> Acetaldehyde. Ethanolamine phosphate + H2O <=> Acetaldehyde + Ammonia + Orthophosphate (R00748, EC 4.2.3.2). Catalysed by ethanolamine-phosphate phospho-lyase: ETNPPL (124521015).
  Sphinganine <=> Dihydroceramide. Dihydroceramide + H2O <=> Fatty acid + Sphinganine (R06518, EC 3.5.1.23). Catalysed by dihydroceramidase: ACER3 (124505096); acid ceramidase: ASAH1; neutral ceramidase: ASAH2.
  Sphinganine <=> Sphinganine 1-phosphate. Sphinganine 1-phosphate + H2O <=> Sphinganine + Orthophosphate (R06520, EC 3.1.3.4). Catalysed by phospholipid phosphatase: PLPP3, PLPP1, PLPP2; sphingosine-1-phosphate phosphatase 1: SGPP1 (124512132); sphingosine-1-phosphate phosphotase 2: SGPP2 (124514772).
  Phytosphingosine <=> Phytoceramide. Phytoceramide + H2O <=> Fatty acid + Phytosphingosine (R06528, EC 3.5.1.23). Catalysed by acid ceramidase: ASAH1; neutral ceramidase: ASAH2.
  N-Acylsphingosine <=> Ceramide 1-phosphate. ATP + N-Acylsphingosine <=> ADP + Ceramide 1-phosphate (R01495, EC 2.7.1.138). Catalysed by ceramide kinase: CERK (124502012).
  N-Acylsphingosine <=> Sphingosine. Acyl-CoA + Sphingosine <=> CoA + N-Acylsphingosine (R01496, EC 2.3.1.291, 2.3.1.297, 2.3.1.298, 2.3.1.299). Catalysed by sphingoid base N-stearoyltransferase: CERS1; sphingoid base N-palmitoyltransferase: CERS5, CERS6; very-long-chain ceramide synthase: CERS2, CERS4; very-long-chain ceramide synthase / ultra-long-chain ceramide synthase: CERS3.
  Sphingosine <=> Psychosine. UDP-alpha-D-galactose + Sphingosine <=> UDP + Psychosine (R01928, EC 2.4.1.47). Catalysed by ceramide galactosyltransferase: UGT8.
  Sphingosine <=> Sphingosine 1-phosphate. Sphingosine 1-phosphate + H2O <=> Sphingosine + Orthophosphate (R06521, EC 3.1.3.4). Catalysed by phospholipid phosphatase: PLPP3, PLPP1, PLPP2; sphingosine-1-phosphate phosphatase 1: SGPP1; sphingosine-1-phosphate phosphotase 2: SGPP2.
  Sphingosine <=> Psychosine. Psychosine + H2O <=> D-Galactose + Sphingosine (R13179, EC 3.2.1.46). Catalysed by galactosylceramidase: GALC (124512590).
  N-Acylsphingosine <=> Glucosylceramide. Glucosylceramide + H2O <=> D-Glucose + N-Acylsphingosine (R01498, EC 3.2.1.45). Catalysed by glucosylceramidase: GBA1 (124521752); non-lysosomal glucosylceramidase: GBA2 (124501730).
  N-Acylsphingosine <=> Sphingomyelin. Sphingomyelin + H2O <=> N-Acylsphingosine + Choline phosphate (R02541, EC 3.1.4.12). Catalysed by sphingomyelin phosphodiesterase: SMPD1 (124505649); sphingomyelin phosphodiesterase 2: SMPD2 (124528604); sphingomyelin phosphodiesterase 3: SMPD3 (124511428); sphingomyelin phosphodiesterase 4: SMPD4 (124519817), 124519832; ectonucleotide pyrophosphatase/phosphodiesterase family member 7: 124518040, ENPP7 (124522476).
  N-Acylsphingosine <=> Galactosylceramide. Galactosylceramide + H2O <=> D-Galactose + N-Acylsphingosine (R03617, EC 3.2.1.46). Catalysed by galactosylceramidase: GALC.
  Galactosylceramide <=> GM4. Galactosylceramide + N-Acetylneuraminate <=> GM4 + H2O (R04018, EC 3.2.1.18). Catalysed by sialidase-1: NEU1 (124528937); sialidase-2/3/4: NEU3 (124506257), NEU4 (124514472), NEU2 (124514879).
  Galactosylceramide <=> Sulfatide. Sulfatide + H2O <=> Galactosylceramide + Sulfate (R04856, EC 3.1.6.8). Catalysed by arylsulfatase A: ARSA (124502157).
